blankName (saracardoso/Metabolic_Models): Glycosphingolipid metabolism
Organism: Homo sapiens
21 reactions and 78 genes.

- glucosylceramide pool + H2O => ceramide pool + glucose in the lysosome. MAR00787 (EC 3.2.1.45), encoded by GBA1 or SAPCD1. Closed in the default model.
- dehydroepiandrosterone sulfate + H2O => dehydroepiandrosterone + H+ + sulfate in the cytosol. MAR00794 (EC 3.1.6.2), encoded by STS. Closed in the default model.
- H2O + SM pool => ceramide pool + H+ + phosphocholine in the lysosome. MAR00797 (EC 3.1.4.12), encoded by SMPD3 or SMPD2 or SMPD4 or SMPD1 or ENPP7. Closed in the default model.
- globoside + H2O => globotriaosylceramide + N-acetylgalactosamine in the lysosome. MAR00808 (EC 3.2.1.52), encoded by HEXB or HEXD or HEXA.
- globotriaosylceramide + H2O => galactose + LacCer pool in the lysosome. MAR00804 (EC 3.2.1.52), encoded by HEXB or HEXD or HEXA.
- GM1 + H2O => galactose + GM2 in the lysosome. MAR00832 (EC 3.2.1.23), encoded by LCT and GLB1L and GLB1 and TMPPE.
- GM2 + GM2A => GM2A-GM2 in the lysosome. MAR00835, encoded by GM2A.
- GM2A-GM2 + H2O => GM2A + GM3 + N-acetylgalactosamine in the lysosome. MAR00836 (EC 3.2.1.52), encoded by HEXB or HEXD or HEXA.
- GM3 + H2O => LacCer pool + N-acetylneuraminate in the lysosome. MAR00826 (EC 3.2.1.18), encoded by NEU2 or NEU3 or NEU4 or NEU1.
- H2O + psychosine => galactose + sphingosine in the lysosome. MAR00914 (EC 3.2.1.46), encoded by GALC. PMID 8281145.
- ceramide pool + UDP-galactose => D-galactosyl-N-acylsphingosine + H+ + UDP in the cytosol. MAR00919 (EC 2.4.1.45), encoded by UGT8. PMID 9125199, 423891, 423891, 423891, 9125199, 9125199.
- D-galactosyl-N-acylsphingosine + UDP-galactose => digalactosylceramide + H+ + UDP in the cytosol. MAR00924 (EC 2.4.1.-), encoded by GLT8D1 or B4GALT7 or PIGV or PIGB or POMGNT1 or B4GALT1 or UGGT2 or GALNTL5 or GALNT7 or B4GALT2 or A4GNT or B4GALT6 or PIGZ or GLT8D2 or B4GALT4 or GCNT7 or STT3A or UGGT1 or B4GALNT3 or PIGM or OGT or GBGT1 or B3GNT7 or B4GALT5 or B4GALT3 or B3GALT2 or B3GALNT2 or POGLUT1 or STT3B or B4GALNT2 or MGAT5B or B3GNT2 or B3GALT1 or FUT9 or POFUT3 or QTGAL or B3GNT4 or B3GNT5 or B3GNT8 or B3GNT3 or FUT7 or B4GALNT4 or B3GALT5 or B3GLCT or ALG1L1P or FUT4 or POFUT4 or B3GNT6 or GLT6D1 or MGAT4D or B3GNT9 or ALG1L2. PMID 7930586, 7930586, 7930586.
- ceramide pool + UDP-galactose => D-galactosyl-N-acylsphingosine + H+ + UDP in the Golgi apparatus. MAR00920 (EC 2.4.1.45), encoded by UGT8. PMID 9125199, 423891, 423891, 423891, 9125199, 9125199. Closed in the default model.
- D-galactosyl-N-acylsphingosine + UDP-galactose => digalactosylceramide + H+ + UDP in the Golgi apparatus. MAR00925 (EC 2.4.1.-), encoded by GLT8D1 or B4GALT7 or PIGV or PIGB or POMGNT1 or B4GALT1 or UGGT2 or GALNTL5 or GALNT7 or B4GALT2 or A4GNT or B4GALT6 or PIGZ or GLT8D2 or B4GALT4 or GCNT7 or STT3A or UGGT1 or B4GALNT3 or PIGM or OGT or GBGT1 or B3GNT7 or B4GALT5 or B4GALT3 or B3GALT2 or B3GALNT2 or POGLUT1 or STT3B or B4GALNT2 or MGAT5B or B3GNT2 or B3GALT1 or FUT9 or POFUT3 or QTGAL or B3GNT4 or B3GNT5 or B3GNT8 or B3GNT3 or FUT7 or B4GALNT4 or B3GALT5 or B3GLCT or ALG1L1P or FUT4 or POFUT4 or B3GNT6 or GLT6D1 or MGAT4D or B3GNT9 or ALG1L2. PMID 7930586, 7930586, 7930586. Closed in the default model.
- ceramide pool + UDP-galactose => D-galactosyl-N-acylsphingosine + H+ + UDP in the endoplasmic reticulum. MAR00921 (EC 2.4.1.45), encoded by UGT8. PMID 9125199, 423891, 423891, 423891, 9125199, 9125199. Closed in the default model.
- glucosylceramide pool + UDP-galactose => H+ + LacCer pool + UDP in the cytosol. MAR00926 (EC 2.4.1.-), encoded by GLT8D1 or B4GALT7 or PIGV or PIGB or POMGNT1 or B4GALT1 or UGGT2 or GALNTL5 or GALNT7 or B4GALT2 or A4GNT or B4GALT6 or PIGZ or GLT8D2 or B4GALT4 or GCNT7 or STT3A or UGGT1 or B4GALNT3 or PIGM or OGT or GBGT1 or B3GNT7 or B4GALT5 or B4GALT3 or B3GALT2 or B3GALNT2 or POGLUT1 or STT3B or B4GALNT2 or MGAT5B or B3GNT2 or B3GALT1 or FUT9 or POFUT3 or QTGAL or B3GNT4 or B3GNT5 or B3GNT8 or B3GNT3 or FUT7 or B4GALNT4 or B3GALT5 or B3GLCT or ALG1L1P or FUT4 or POFUT4 or B3GNT6 or GLT6D1 or MGAT4D or B3GNT9 or ALG1L2. PMID 11172001, 11172001, 11172001. Closed in the default model.
- UDP-galactose + ceramide pool => H+ + UDP + D-galactosyl-N-acylsphingosine in the extracellular. N-Acylsphingosine Galactosyltransferase (EC 2.4.1.47), no gene assigned. PMID 423891, 9125199. Closed in the default model.
- UDP-galactose + ceramide pool => H+ + UDP + D-galactosyl-N-acylsphingosine in the nucleus. N-Acylsphingosine Galactosyltransferase (EC 2.4.1.47), no gene assigned. PMID 423891, 9125199. Closed in the default model.
- H2O + sulfatide => D-galactosyl-N-acylsphingosine + H+ + sulfate in the lysosome. MAR00790 (EC 3.1.6.8), encoded by ARSD or ARSA or ARSL. Closed in the default model.
- D-galactosyl-N-acylsphingosine + PAPS => H+ + PAP + sulfatide in the lysosome. MAR00792 (EC 2.8.2.11), encoded by GAL3ST1. Closed in the default model.
- D-galactosyl-N-acylsphingosine + H2O => ceramide pool + glucose in the lysosome. MAR00793 (EC 3.2.1.46), encoded by GALC.